SRR9274667.asm1 (Gibbons-Lab/2021_microbiome_course_data): Pentose phosphate pathway
Organism: an organism or community that the file does not name
15 reactions and 20 genes.
The model file names no subsystems; reactions are grouped by the subsystem or pathway that their identifiers have in BiGG, VMH, KEGG or MetaCyc, so a group may be only a fragment of its pathway.

reaction | equation | compartment | EC | gene rule | PMID
Glucose 6-phosphate dehydrogenase | D-Glucose 6-phosphate + Nicotinamide adenine dinucleotide phosphate ⇌ 6-phospho-D-glucono-1,5-lactone + H+ + Nicotinamide adenine dinucleotide phosphate - reduced | cytosol | 1.1.1.363, 1.1.1.49 | k141_401_22 | -
6-phosphogluconolactonase | 6-phospho-D-glucono-1,5-lactone + H2O → 6-Phospho-D-gluconate + H+ | cytosol | 3.1.1.31 | k141_136_104 or k141_376_94 or k141_401_21 or k141_401_22 or k141_488_121 | -
6-phosphogluconate dehydratase | 6-Phospho-D-gluconate → 2-Dehydro-3-deoxy-D-gluconate 6-phosphate + H2O | cytosol | 4.2.1.12 | k141_488_65 | -
2-dehydro-3-deoxy-phosphogluconate aldolase | 2-Dehydro-3-deoxy-D-gluconate 6-phosphate → Glyceraldehyde 3-phosphate + Pyruvate | cytosol | 4.1.2.14, 4.1.2.55 | - | -
Transaldolase | Glyceraldehyde 3-phosphate + Sedoheptulose 7-phosphate ⇌ D-Erythrose 4-phosphate + D-Fructose 6-phosphate | cytosol | 2.2.1.2 | k141_467_29 | -
Sedoheptulose 1,7-bisphosphate D-glyceraldehyde-3-phosphate-lyase | Sedoheptulose 1,7-bisphosphate ⇌ Dihydroxyacetone phosphate + D-Erythrose 4-phosphate | cytosol | 4.1.2.13 | k141_232_54 | -
Transketolase | D-Erythrose 4-phosphate + D-Xylulose 5-phosphate ⇌ D-Fructose 6-phosphate + Glyceraldehyde 3-phosphate | cytosol | 2.2.1.1 | k141_268_53 or k141_268_54 or k141_94_26 or (k141_268_53 and k141_268_54) | -
Transketolase | Alpha-D-Ribose 5-phosphate + D-Xylulose 5-phosphate ⇌ Glyceraldehyde 3-phosphate + Sedoheptulose 7-phosphate | cytosol | 2.2.1.1 | k141_268_53 or k141_268_54 or k141_94_26 or (k141_268_53 and k141_268_54) | -
Phosphofructokinase (s7p) | ATP + Sedoheptulose 7-phosphate → ADP + H+ + Sedoheptulose 1,7-bisphosphate | cytosol | 2.7.1.11 | k141_288_140 or k141_488_77 or k141_48_22 | -
Sedoheptulose-bisphosphatase | H2O + Sedoheptulose 1,7-bisphosphate → Phosphate + Sedoheptulose 7-phosphate | cytosol | 3.1.3.11, 3.1.3.37 | k141_401_32 | -
Phosphogluconate dehydrogenase | 6-Phospho-D-gluconate + Nicotinamide adenine dinucleotide phosphate → CO2 + Nicotinamide adenine dinucleotide phosphate - reduced + D-Ribulose 5-phosphate | cytosol | 1.1.1.351, 1.1.1.44 | k141_401_23 | -
Ribulose 5-phosphate 3-epimerase | D-Ribulose 5-phosphate ⇌ D-Xylulose 5-phosphate | cytosol | 5.1.3.1 | k141_314_44 | -
Ribose-5-phosphate isomerase | Alpha-D-Ribose 5-phosphate ⇌ D-Ribulose 5-phosphate | cytosol | 5.3.1.6 | k141_274_3 or k141_94_27 | -
Glucose 6 phosphate isomerase | D-Glucose 6-phosphate ⇌ Beta D glucose 6 phosphate | cytosol | 5.1.3.15, 5.3.1.9 | k141_488_48 | -
Beta-D-Glucose-6-phosphate NADP+ 1-oxoreductase | Beta D glucose 6 phosphate + Nicotinamide adenine dinucleotide phosphate → 6-phospho-D-glucono-1,5-lactone + H+ + Nicotinamide adenine dinucleotide phosphate - reduced | cytosol | 1.1.1.363, 1.1.1.49 | k141_401_22 | -

Genes: k141_488_65, k141_232_54, k141_401_22, k141_488_48, k141_401_23, k141_288_140, k141_488_77, k141_48_22, k141_136_104, k141_376_94, k141_401_21, k141_488_121, k141_314_44, k141_274_3, k141_94_27, k141_401_32, k141_467_29, k141_268_53, k141_268_54, k141_94_26